peptidoglycan biosynthesis I (meso-diaminopimelate containing) in an organism or community that the file does not name
Subsystem of Yakk_modified_4 (Clem-Jos/pairwise_tool_comp), a genome-scale metabolic model of an organism or community that the file does not name. It holds 10 reactions and 9 genes.
The model file names no subsystems; reactions are grouped by the subsystem or pathway that their identifiers have in BiGG, VMH, KEGG or MetaCyc, so a group may be only a fragment of its pathway.

1. Phosphoenolpyruvate:UDP-N-acetyl-D-glucosamine (UDPNACETYLGLUCOSAMENOLPYRTRANS-RXN)
   PHOSPHO ENOL PYRUVATE c + UDP N ACETYL D GLUCOSAMINE c -> UDP ACETYL CARBOXYVINYL GLUCOSAMINE c + Pi_c  (cytoplasm)
   Genes: COBRAProtein295

2. UDP-N-acetylmuramate:NADP+ oxidoreductase (UDPNACETYLMURAMATEDEHYDROG-RXN)
   UDP ACETYL CARBOXYVINYL GLUCOSAMINE c + HYDROGEN MOLECULE c + NADPH_c -> UDP N ACETYLMURAMATE c + NADP_c  (cytoplasm)
   Genes: COBRAProtein371

3. UDP-N-acetylmuramate:L-alanine ligase (ADP-forming) (UDP-NACMUR-ALA-LIG-RXN)
   UDP N ACETYLMURAMATE c + L ALPHA ALANINE c + ATP_c -> CPD0 1456 c + HYDROGEN MOLECULE c + ADP_c + Pi_c  (cytoplasm)
   Genes: COBRAProtein371

4. UDP-N-acetylmuramoyl-L-alanine:D-glutamate ligase(ADP-forming) (UDP-NACMURALA-GLU-LIG-RXN)
   CPD0 1456 c + D GLT c + ATP_c -> UDP AA GLUTAMATE c + HYDROGEN MOLECULE c + ADP_c + Pi_c  (cytoplasm)
   Genes: COBRAProtein363

5. UDP-N-acetylmuramoyl-L-alanyl-D-glutamate:meso-2,6- (UDP-NACMURALGLDAPLIG-RXN)
   MESO DIAMINOPIMELATE c + UDP AA GLUTAMATE c + ATP_c -> UDP AAGM DIAMINOHEPTANEDIOATE c + HYDROGEN MOLECULE c + ADP_c + Pi_c  (cytoplasm)
   Genes: COBRAProtein364

6. UDP-N-acetylmuramoyl-L-alanyl-D-glutamyl-meso-2,6- (UDP-NACMURALGLDAPAALIG-RXN)
   D ALA D ALA c + UDP AAGM DIAMINOHEPTANEDIOATE c + ATP_c -> C1_c + HYDROGEN MOLECULE c + ADP_c + Pi_c  (cytoplasm)
   Genes: COBRAProtein366

7. UDPMurAc(oyl-L-Ala-D-gamma-Glu-L-Lys-D-Ala-D-Ala):undecaprenyl- (PHOSNACMURPENTATRANS-RXN)
   C1_c + CPD 9646 c -> C5_c + UMP_c  (cytoplasm)
   Genes: COBRAProtein211

8. UDP-N-acetyl-D-glucosamine:N-acetylmuramoyl-L-alanyl-D-glutamyl-meso-2,6-diaminopimelyl-D-alanyl-D-alanine-diphosphoundecaprenol 4-beta-N-acetylglucosaminlytransferase (NACGLCTRANS-RXN)
   C5_c + UDP N ACETYL D GLUCOSAMINE c -> C6_c + UDP_c + HYDROGEN MOLECULE c  (cytoplasm)
   Genes: COBRAProtein301

9. D-AlanineD-Alanine ligase (ADP-forming) (DALADALALIG-RXN)
   2 D ALANINE c + ATP_c -> D ALA D ALA c + HYDROGEN MOLECULE c + ADP_c + Pi_c  (cytoplasm)
   Genes: COBRAProtein368 or COBRAProtein369

10. L-Glutamate racemase (GLUTRACE-RXN)
   GLT_c -> D GLT c  (cytoplasm)

Genes: COBRAProtein211, COBRAProtein295, COBRAProtein301, COBRAProtein363, COBRAProtein364, COBRAProtein366, COBRAProtein368, COBRAProtein369, COBRAProtein371